Cardiolipin Biosynthesis CL(18:2(9Z,12Z)/22:5(7Z,10Z,13Z,16Z,19Z)/18:2(9Z,12Z)/20:5(5Z,8Z,11Z,14Z,17Z)) (SMP0659279)

Organism: Rattus norvegicus
Category: Metabolite Pathway / Metabolic

Summary
Cardiolipin (CL) is an important component of the inner mitochondrial membrane where it constitutes about 20% of the total lipid composition. It is essential for the optimal function of numerous enzymes that are involved in mitochondrial energy metabolism (Wikipedia). Cardiolipin biosynthesis occurs mainly in the mitochondria, but there also exists an alternative synthesis route for CDP-diacylglycerol that takes place in the endoplasmic reticulum. This second route may supplement this pathway. All membrane-localized enzymes are coloured dark green in the image. First, dihydroxyacetone phosphate (or glycerone phosphate) from glycolysis is used by the cytosolic enzyme glycerol-3-phosphate dehydrogenase [NAD(+)] to synthesize sn-glycerol 3-phosphate. Second, the mitochondrial outer membrane enzyme glycerol-3-phosphate acyltransferase esterifies an acyl-group to the sn-1 position of sn-glycerol 3-phosphate to form 1-acyl-sn-glycerol 3-phosphate (lysophosphatidic acid or LPA). Third, the enzyme 1-acyl-sn-glycerol-3-phosphate acyltransferase converts LPA into phosphatidic acid (PA or 1,2-diacyl-sn-glycerol 3-phosphate) by esterifying an acyl-group to the sn-2 position of the glycerol backbone. PA is then transferred to the inner mitochondrial membrane to continue cardiolipin synthesis. Fourth, magnesium-dependent phosphatidate cytidylyltransferase catalyzes the conversion of PA into CDP-diacylglycerol. Fifth, CDP-diacylglycerol--glycerol-3-phosphate 3-phosphatidyltransferase synthesizes phosphatidylglycerophosphate (PGP). Sixth, phosphatidylglycerophosphatase and protein-tyrosine phosphatase dephosphorylates PGP to form phosphatidylglycerol (PG). Last, cardiolipin synthase catalyzes the synthesis of cardiolipin by transferring a phosphatidyl group from a second CDP-diacylglycerol to PG. It requires a divalent metal cation cofactor.

References
PMID 15057822, PMID 22673903, PMID 15489334, PMID 15632090